A KEGG organism pathway
Organism: Helicobacter pylori India7 (Prokaryotes > Bacteria > Campylobacterota > Helicobacter)
Projected from a reference pathway through KEGG orthologs, so not all of it need apply to this organism.

[Genes]
HPIN_06380: serine acetyltransferase [K00640; EC 2.3.1.30]

Name of this pathway: Exopolysaccharide biosynthesis - Helicobacter pylori India7
KEGG pathway hpn00543
Class: Metabolism > Glycan biosynthesis and metabolism
